Phospholipid Biosynthesis CL(14:1(9Z)/15:1(11Z)/15:1(9Z)/20:1(13Z)) (PW760107)

Organism: Escherichia coli
Category: Metabolic

Summary:
Phospholipids are membrane components in E. coli. The major phospholipids of E. coli are phosphatidylethanolamine, phosphatidylglycerol and cardiolipin. All phospholipids contain sn-glycerol-3-phosphate esterified with fatty acids at the sn-1 and sn-2 positions. The reaction starts from a glycerone phosphate (dihydroxyacetone phosphate) produced in glycolysis. The glycerone phosphate is transformed to a sn-glycerol 3-phosphate (glycerol 3 phosphate) by NADPH driven glycerol-3-phosphate dehydrogenase. Sn-glycerol 3-phosphate is transformed to a 1-acyl-sn-glycerol 3-phosphate(1-oleyl-2-lyso-phosphatidate , 1-palmitoylglycerol 3-phosphate , 1-stearoyl-sn-glycerol 3-phosphate). This can be achieve by a sn-glycerol-3-phosphate 1-0-acyltransferase that interacts either with a long-chain acyl-CoA or with an acyl-[acp]. The 1-acyl-sn-glycerol 3-phosphate is transformed into a 1,2-diacyl-sn-glycerol 3-phosphate through a 1-acylglycerol-3-phosphate O-acyltransferase. This compound is then converted into a CPD-diacylglycerol through a CTP (phosphatidate cytididyltransferase. CPD-diacylglycerol can be transformed either to a L-1-phosphatidylserine or a L-1-phosphatidylglycerol-phosphate through a phosphatidylserine synthase or a phosphatidylglycerophosphate synthase respectively. The L-1-phosphatidylserine transforms into L-1-phosphatidylethanolamine through a phosphatidylserine decarboxylase, o the other hand L-1-phosphatidylglycerol-phosphate gets transformed into a L-1-phosphatidyl-glycerol through a phosphatidylglycerophosphatase. These 2 products combines produce a cardiolipin and a ethanolamine. The L-1 phosphatidyl-glycerol can also interact with cardiolipin synthase resulting in a glycerol and a cardiolipin.

References:
PMID 26443744